Path2Models BMID000000142776: Glycolysis / Gluconeogenesis
Organism: Taylorella equigenitalis ATCC 35865
23 reactions and 21 genes.
The model assigns no subsystems; reactions are grouped by the KEGG pathway of their KEGG reaction, so a group may be only a fragment of its pathway. Arrows are two-way because the pipeline did not curate directions.

1. D-fructose-1,6-bisphosphate D-glyceraldehyde-3-phosphate-lyase (glycerone-phosphate-forming) (MNXR2184_i), EC 4.1.2.13
   D-fructofuranose 1,6-bisphosphate(4-) <-> D-glyceraldehyde 3-phosphate + glycerone phosphate  (intracellular)
   Genes: KUI_1339
   KEGG R01068, R01070

2. D-glyceraldehyde-3-phosphate:NAD+ oxidoreductase (phosphorylating) (MNXR2549_i), EC 1.2.1.12, 1.2.1.13, 1.2.1.59
   H(+) + NADH(2-) + 3-phosphonato-D-glyceroyl phosphate(4-) <-> D-glyceraldehyde 3-phosphate + NAD(+) + phosphate  (intracellular)
   Genes: KUI_1342
   KEGG R01061

3. D-glyceraldehyde-3-phosphate aldose-ketose-isomerase (MNXR5115_i), EC 5.3.1.1
   glycerone phosphate <-> D-glyceraldehyde 3-phosphate  (intracellular)
   Genes: KUI_0438
   KEGG R01015

4. D-glyceraldehyde-3-phosphate:NADP+ oxidoreductase (phosphorylating) (MNXR2550_i), EC 1.2.1.13, 1.2.1.59
   H(+) + 3-phosphonato-D-glyceroyl phosphate(4-) + NADPH <-> NADP(+) + D-glyceraldehyde 3-phosphate + phosphate  (intracellular)
   Genes: KUI_1342
   KEGG R01063

5. enzyme N6-(dihydrolipoyl)lysine:NAD+ oxidoreductase (MNXR60456_i), EC 1.8.1.4
   H(+) + NADH(2-) + Enzyme N6-(lipoyl)lysine <-> dihydrolipoylprotein + NAD(+)  (intracellular)
   Genes: KUI_0705 or KUI_0783 or KUI_0703 or KUI_0704 or KUI_0781 or KUI_0782
   KEGG R07618

6. acetyl-CoA:enzyme N6-(dihydrolipoyl)lysine S-acetyltransferase (MNXR15075_i), EC 2.3.1.12
   dihydrolipoylprotein + acetyl-CoA(4-) <-> CoA + [Dihydrolipoyllysine-residue acetyltransferase] S-acetyldihydrolipoyllysine  (intracellular)
   Genes: KUI_0782 or KUI_0705 or KUI_0781 or KUI_0783
   KEGG R02569

7. R03270 (MNXR59470_i), EC 1.2.4.1
   H(+) + [Dihydrolipoyllysine-residue acetyltransferase] S-acetyldihydrolipoyllysine + Thiamine diphosphate <-> 2-Hydroxyethyl-ThPP + Enzyme N6-(lipoyl)lysine  (intracellular)
   Genes: KUI_0781 or KUI_0705 or KUI_0782 or KUI_0783
   KEGG R03270

8. pyruvate:thiamin diphosphate acetaldehydetransferase (decarboxylating) (MNXR59103_i), EC 1.2.4.1, 2.2.1.6, 4.1.1.1
   H(+) + H(+) + pyruvate + Thiamine diphosphate <-> CO(2) + 2-Hydroxyethyl-ThPP  (intracellular)
   Genes: KUI_0781 or KUI_1190 or KUI_1191 or KUI_0705 or KUI_0782 or KUI_0783
   KEGG R00014

9. pyruvate:ferredoxin 2-oxidoreductase (CoA-acetylating) (MNXR56605_i), EC 1.2.7.-, 1.2.7.1
   H(+) + CO(2) + reduced ferredoxin + acetyl-CoA(4-) <-> CoA + oxidized ferredoxin + pyruvate  (intracellular)
   Genes: KUI_0705 or KUI_0781 or KUI_0782 or KUI_0783
   KEGG R01196

10. ATP:pyruvate 2-O-phosphotransferase (MNXR4545_i), EC 2.7.1.40
   pyruvate + ATP <-> H(+) + ADP + phosphoenolpyruvate  (intracellular)
   Genes: KUI_0926 or KUI_0812
   KEGG R00200

11. 2-phospho-D-glycerate hydro-lyase (phosphoenolpyruvate-forming) (MNXR1898_i), EC 4.2.1.11
   H2O + phosphoenolpyruvate <-> 2-phospho-D-glycerate  (intracellular)
   Genes: KUI_1008
   KEGG R00658

12. 2-Phospho-D-glycerate 2,3-phosphomutase (MNXR4195_i), EC 5.4.2.1, 5.4.2.4
   3-phospho-D-glycerate <-> 2-phospho-D-glycerate  (intracellular)
   Genes: KUI_0149
   KEGG R01518

13. (S)-Lactate:NAD+ oxidoreductase (MNXR3215_i), EC 1.1.1.27
   H(+) + NADH(2-) + pyruvate <-> (S)-lactate + NAD(+)  (intracellular)
   Genes: KUI_0666
   KEGG R00703

14. D-Fructose-1,6-bisphosphate 1-phosphohydrolase (MNXR39683_i), EC 3.1.3.11
   H2O + D-fructofuranose 1,6-bisphosphate(4-) <-> beta-D-fructofuranose 6-phosphate(2-) + phosphate  (intracellular)
   Genes: KUI_0536
   KEGG R00762, R04780

15. alpha-D-Glucose 6-phosphate ketol-isomerase (MNXR35757_i), EC 5.3.1.9
   beta-D-fructofuranose 6-phosphate(2-) <-> alpha-D-glucose 6-phosphate(2-)  (intracellular)
   Genes: KUI_1260
   KEGG R02740

16. alpha-D-Glucose 1-phosphate 1,6-phosphomutase (MNXR34277_i), EC 5.4.2.10, 5.4.2.2, 5.4.2.5, 5.4.2.6, 5.4.2.8
   alpha-D-glucose 6-phosphate(2-) <-> alpha-D-glucose 1-phosphate(2-)  (intracellular)
   Genes: KUI_0345
   KEGG R00959

17. alpha-D-Glucose 6-phosphate ketol-isomerase (MNXR6501_i), EC 5.1.3.15, 5.3.1.9
   alpha-D-glucose 6-phosphate(2-) <-> beta-D-glucose 6-phosphate(2-)  (intracellular)
   Genes: KUI_1260
   KEGG R02739

18. D-glucose-6-phosphate aldose-ketose-isomerase (MNXR31472_i), EC 5.3.1.9
   beta-D-fructofuranose 6-phosphate(2-) <-> beta-D-glucose 6-phosphate(2-)  (intracellular)
   Genes: KUI_1260
   KEGG R00771, R03321

19. ATP:D-fructose-6-phosphate 1-phosphotransferase (MNXR39694_i), EC 2.7.1.11
   H(+) + D-fructofuranose 1,6-bisphosphate(4-) + ADP <-> ATP + beta-D-fructofuranose 6-phosphate(2-)  (intracellular)
   Genes: KUI_0536
   KEGG R00756, R04779

20. ADP:D-fructose-6-phosphate 1-phosphotransferase (MNXR39702_i), EC 2.7.1.146
   H(+) + AMP + D-fructofuranose 1,6-bisphosphate(4-) <-> ADP + beta-D-fructofuranose 6-phosphate(2-)  (intracellular)
   Genes: KUI_0536
   KEGG R05805, R09084

21. ATP:3-phospho-D-glycerate 1-phosphotransferase (MNXR4189_i), EC 2.7.2.3
   3-phosphonato-D-glyceroyl phosphate(4-) + ADP <-> 3-phospho-D-glycerate + ATP  (intracellular)
   Genes: KUI_1341
   KEGG R01512

22. Acetate:CoA ligase (AMP-forming) (MNXR453_i), EC 6.2.1.1
   diphosphate(3-) + AMP + acetyl-CoA(4-) <-> CoA + acetate + ATP  (intracellular)
   Genes: KUI_0580
   KEGG R00235

23. Acetate:CoA ligase (ADP-forming) (MNXR9724_i), EC 6.2.1.13
   CoA + acetate + ATP <-> acetyl-CoA(4-) + ADP + phosphate  (intracellular)
   Genes: KUI_0580
   KEGG R00229

Genes: KUI_1339, KUI_0781, KUI_1190, KUI_1191, KUI_0705, KUI_0782, KUI_0783, KUI_1008, KUI_0149, KUI_1342, KUI_0438, KUI_0536, KUI_1260, KUI_0345, KUI_0703, KUI_0704, KUI_1341, KUI_0580, KUI_0926, KUI_0812, KUI_0666